Transport, Inner Membrane in Escherichia coli (part 3 of 3)
Subsystem of Escherichia coli str. K-12 substr. MG1655 (BT287/gem_fork), a genome-scale metabolic model of Escherichia coli. It holds 366 reactions and 299 genes.

235. Phosphatidate transport via ABC system (n-C14:1, periplasm) (PA141abcpp)
   ATP [cytosol] + H2O [cytosol] + 1,2-ditetradec-7-enoyl-sn-glycerol 3-phosphate [cytosol] → ADP [cytosol] + H+ [cytosol] + 1,2-ditetradec-7-enoyl-sn-glycerol 3-phosphate [periplasm] + Phosphate [cytosol]
   Genes: msbA [b0914]

236. Phosphatidate transport via ABC system (n-C16:1, periplasm) (PA161abcpp)
   ATP [cytosol] + H2O [cytosol] + 1,2-dihexadec-9-enoyl-sn-glycerol 3-phosphate [cytosol] → ADP [cytosol] + H+ [cytosol] + 1,2-dihexadec-9-enoyl-sn-glycerol 3-phosphate [periplasm] + Phosphate [cytosol]
   Genes: msbA [b0914]

237. Phosphatidate transport via ABC system (n-C18:0, periplasm) (PA180abcpp)
   ATP [cytosol] + H2O [cytosol] + 1,2-dioctadecanoyl-sn-glycerol 3-phosphate [cytosol] → ADP [cytosol] + H+ [cytosol] + 1,2-dioctadecanoyl-sn-glycerol 3-phosphate [periplasm] + Phosphate [cytosol]
   Genes: msbA [b0914]

238. Phosphatidylethanolamine transport via ABC system (n-C12:0, periplasm) (PE120abcpp)
   ATP [cytosol] + H2O [cytosol] + Phosphatidylethanolamine (didodecanoyl, n-C12:0) [cytosol] → ADP [cytosol] + H+ [cytosol] + Phosphatidylethanolamine (didodecanoyl, n-C12:0) [periplasm] + Phosphate [cytosol]
   Genes: msbA [b0914]

239. Phosphatidylethanolamine transport via ABC system (n-C18:0, periplasm) (PE180abcpp)
   ATP [cytosol] + H2O [cytosol] + Phosphatidylethanolamine (dioctadecanoyl, n-C18:0) [cytosol] → ADP [cytosol] + H+ [cytosol] + Phosphatidylethanolamine (dioctadecanoyl, n-C18:0) [periplasm] + Phosphate [cytosol]
   Genes: msbA [b0914]

240. Thiol:disulfide reductase (DsbC) (TDSR1)
   Protein disulfide isomerase II (oxidized) [periplasm] + Fused thiol:disulfide interchange protein (reduced) [cytosol] → Protein disulfide isomerase II (reduced) [periplasm] + Fused thiol:disulfide interchange protein (oxidized) [cytosol]
   Genes: dsbC [b2893] and dsbD [b4136]

241. L-Cysteinylglycine (Cys-Gly) transport via ABC system (periplasm) (CGLYabcpp)
   ATP [cytosol] + Cys Gly [periplasm] + H2O [cytosol] → ADP [cytosol] + Cys Gly [cytosol] + H+ [cytosol] + Phosphate [cytosol]
   Genes: dppF [b3540] and dppC [b3542] and dppA [b3544] and dppB [b3543] and dppD [b3541]

242. Phosphatidylethanolamine transport via ABC system (n-C18:1, periplasm) (PE181abcpp)
   ATP [cytosol] + H2O [cytosol] + Phosphatidylethanolamine (dioctadec-11-enoyl, n-C18:1) [cytosol] → ADP [cytosol] + H+ [cytosol] + Phosphatidylethanolamine (dioctadec-11-enoyl, n-C18:1) [periplasm] + Phosphate [cytosol]
   Genes: msbA [b0914]

243. 1,2 diacylglycerol transport via flipping (periplasm to cytoplasm, n-C16:1) (12DGR161tipp)
   1,2-Diacyl-sn-glycerol (dihexadec-9-enoyl, n-C16:1) [periplasm] → 1,2-Diacyl-sn-glycerol (dihexadec-9-enoyl, n-C16:1) [cytosol]

244. 1,2 diacylglycerol transport via flipping (periplasm to cytoplasm, n-C18:1) (12DGR181tipp)
   1,2-Diacyl-sn-glycerol (dioctadec-11-enoyl, n-C18:1) [periplasm] → 1,2-Diacyl-sn-glycerol (dioctadec-11-enoyl, n-C18:1) [cytosol]

245. Thiol:disulfide reductase (DsbG) (TDSR2)
   Fused thiol:disulfide interchange protein (reduced) [cytosol] + Periplasmic disulfide isomerase/thiol-disulphide oxidase (oxidized) [periplasm] → Fused thiol:disulfide interchange protein (oxidized) [cytosol] + Periplasmic disulfide isomerase/thiol-disulphide oxidase (reduced) [periplasm]
   Genes: dsbG [b0604] and dsbD [b4136]

246. D-serine transport in via proton symport (periplasm) (DSERt2pp)
   H+ [periplasm] + D-Serine [periplasm] → H+ [cytosol] + D-Serine [cytosol]
   Genes: cycA [b4208]

247. Fructoselysine transport via proton symport (periplasm) (FRULYSt2pp)
   Fructoselysine [periplasm] + H+ [periplasm] → Fructoselysine [cytosol] + H+ [cytosol]
   Genes: frlA [b3370]

248. 2,3-diaminopropionate transport in via proton symport (23DAPPAt2pp)
   2,3-diaminopropionate [periplasm] + H+ [periplasm] → 2,3-diaminopropionate [cytosol] + H+ [cytosol]

249. 5-Dehydro-D-gluconate transport via proton symport, reversible (periplasm) (5DGLCNt2rpp)
   5-Dehydro-D-gluconate [periplasm] + H+ [periplasm] ⇌ 5-Dehydro-D-gluconate [cytosol] + H+ [cytosol]
   Genes: idnT [b4265]

250. D-galactonate transport via proton symport (periplasm) (GALCTNt2pp)
   D-Galactonate [periplasm] + H+ [periplasm] → D-Galactonate [cytosol] + H+ [cytosol]
   Genes: dgoT [b3691]

251. Na+/Propionate symporter (periplasm) (PPAt4pp)
   Sodium [periplasm] + Propionate (n-C3:0) [periplasm] → Sodium [cytosol] + Propionate (n-C3:0) [cytosol]
   Genes: putP [b1015]

252. Orotate transport via proton symport (2 H) (periplasm) (OROTt2_2pp)
   2 H+ [periplasm] + Orotate [periplasm] → 2 H+ [cytosol] + Orotate [cytosol]
   Genes: dctA [b3528]

253. D-Malate transport via proton symport (2 H) (periplasm) (MALDt2_2pp)
   2 H+ [periplasm] + D-Malate [periplasm] → 2 H+ [cytosol] + D-Malate [cytosol]
   Genes: dctA [b3528]

254. Psicoselysine transport via proton symport (periplasm) (PSCLYSt2pp)
   H+ [periplasm] + Psicoselysine [periplasm] → H+ [cytosol] + Psicoselysine [cytosol]
   Genes: frlA [b3370]

255. Beta-alanine transport in via proton symport (periplasm) (BALAt2pp)
   Beta-Alanine [periplasm] + H+ [periplasm] → Beta-Alanine [cytosol] + H+ [cytosol]
   Genes: cycA [b4208]

256. D-alanine transport in via proton symport (periplasm) (DALAt2pp)
   D-Alanine [periplasm] + H+ [periplasm] → D-Alanine [cytosol] + H+ [cytosol]
   Genes: cycA [b4208]

257. L-galactonate transport via proton symport (periplasm) (GALCTNLt2pp)
   L-Galactonate [periplasm] + H+ [periplasm] → L-Galactonate [cytosol] + H+ [cytosol]
   Genes: lgoT [b4356]

258. Thymine transport out via proton antiport (periplasm) (THYMt3pp)
   H+ [periplasm] + Thymine [cytosol] → H+ [cytosol] + Thymine [periplasm]

259. Ethanolamine transport in via proton symport (ETHAt2pp)
   Ethanolamine [periplasm] + H+ [periplasm] → Ethanolamine [cytosol] + H+ [cytosol]

260. Ethanol reversible transport via diffusion (periplasm) (ETOHtrpp)
   Ethanol [periplasm] ⇌ Ethanol [cytosol]
   Genes: none (spontaneous)

261. L-alanyl-D-glutamate transport in via proton symport (periplasm) (LALADGLUtpp)
   L-alanine-D-glutamate [periplasm] + H+ [periplasm] → L-alanine-D-glutamate [cytosol] + H+ [cytosol]
   Genes: dtpB [b3496] or dtpD [b0709] or dtpA [b1634] or dtpC [b4130]

262. L-alanyl-L-glutamate transport in via proton symport (periplasm) (LALALGLUtpp)
   L-alanine-L-glutamate [periplasm] + H+ [periplasm] → L-alanine-L-glutamate [cytosol] + H+ [cytosol]
   Genes: dtpC [b4130] or dtpA [b1634] or dtpB [b3496] or dtpD [b0709]

263. Methanol reversible transport via diffusion (periplasm) (MEOHtrpp)
   Methanol [periplasm] ⇌ Methanol [cytosol]
   Genes: none (spontaneous)

264. 5-Methylthio-D-ribose transport via proton symport (periplasm) (5MTRtpp)
   5-Methylthio-D-ribose [cytosol] + H+ [cytosol] → 5-Methylthio-D-ribose [periplasm] + H+ [periplasm]

265. 3-hydroxypropionate transport via proton symport (periplasm) (3HPPtpp)
   3-Hydroxypropanoate [cytosol] + H+ [cytosol] → 3-Hydroxypropanoate [periplasm] + H+ [periplasm]

266. Biotin transport via proton symport (periplasm) (BTNt2ipp)
   Biotin [periplasm] + H+ [periplasm] → Biotin [cytosol] + H+ [cytosol]

267. Arbutin transport via PEP:Pyr PTS (periplasm) (ARBTptspp)
   Arbutin [periplasm] + Phosphoenolpyruvate [cytosol] → Arbutin 6-phosphate [cytosol] + Pyruvate [cytosol]
   Genes: (ptsI [b2416] and bglF [b3722] and ptsH [b2415]) or (ptsI [b2416] and ascF [b2715] and ptsH [b2415])

268. Dimethyl sulfoxide transport via diffusion (periplasm) (DMSOtpp)
   Dimethyl sulfoxide [periplasm] ⇌ Dimethyl sulfoxide [cytosol]
   Genes: none (spontaneous)

269. Pyridoxal import (PYDXtpp)
   Pyridoxal [periplasm] → Pyridoxal [cytosol]

270. Pyridoxine import (PYDXNtpp)
   Pyridoxine [periplasm] → Pyridoxine [cytosol]

271. Pyridoxamine import (PYDAMtpp)
   Pyridoxamine [periplasm] → Pyridoxamine [cytosol]

272. D-tartrate transport via proton symport (3 H) (periplasm) (TARTt2_3pp)
   3 H+ [periplasm] + D-tartrate [periplasm] → 3 H+ [cytosol] + D-tartrate [cytosol]
   Genes: dcuB [b4123]

273. Chitobiose transport via PEP:Pyr PTS (periplasm) (CHTBSptspp)
   N,N'-diacetylchitobiose [periplasm] + Phosphoenolpyruvate [cytosol] → Diacetylchitobiose-6-phosphate [cytosol] + Pyruvate [cytosol]
   Genes: ptsH [b2415] and chbC [b1737] and chbB [b1738] and chbA [b1736] and ptsI [b2416]

274. Quinate transport (periplasm) (QUIN2tpp)
   Quinate [periplasm] ⇌ Quinate [cytosol]

275. Sn-Glycerol 2-phosphate transport via ABC system (periplasm) (GLYC2Pabcpp)
   ATP [cytosol] + Glycerol 2-phosphate [periplasm] + H2O [cytosol] → ADP [cytosol] + Glycerol 2-phosphate [cytosol] + H+ [cytosol] + Phosphate [cytosol]
   Genes: ugpE [b3451] and ugpC [b3450] and ugpB [b3453] and ugpA [b3452]

276. D-xylonate reversible tranposrt (periplasm) (DXYLONtpp)
   D-Xylonate [periplasm] ⇌ D-Xylonate [cytosol]

277. 2-Deoxy-D-glucose transport via PEP:Pyr PTS (periplasm) (2DGLCptspp)
   2 Deoxy D glucose [periplasm] + Phosphoenolpyruvate [cytosol] → 2 Deoxy D glucose 6 phosphate [cytosol] + Pyruvate [cytosol]
   Genes: ptsI [b2416] and manX [b1817] and ptsH [b2415] and manZ [b1819] and manY [b1818]

278. Na+/ 2,3-Dioxo-L-gulonate symport (periplasm) (23DOGULNt4pp)
   2,3-Dioxo-L-gulonate [periplasm] + Sodium [periplasm] → 2,3-Dioxo-L-gulonate [cytosol] + Sodium [cytosol]
   Genes: yiaO [b3579] and yiaM [b3577] and yiaN [b3578]

279. F- efflux transport (Ftpp)
   Fluoride [cytosol] → Fluoride [periplasm]
   Genes: crcB [b0624]

280. 2,3-dihydroxypropane 1-sulfonate transporter (DHPStr)
   2,3-Dihydroxypropane-1-sulfonate [cytosol] → 2,3-Dihydroxypropane-1-sulfonate [periplasm]
   Genes: yihP [b3877]

281. Sulfoquinovose transporter (SQtr)
   Sulphoquinovose [periplasm] → Sulphoquinovose [cytosol]
   Genes: yihO [b3876]

282. Cholate transport via proton antiport (CHOLATEtpp)
   Cholate c [cytosol] + H+ [periplasm] → Cholate c [periplasm] + H+ [cytosol]
   Genes: mdtM [b4337]

283. P-aminobenzoyl glutamate:H+ symporter (4ABZGLUtr)
   4-aminobenzoyl-glutamate [periplasm] + H+ [periplasm] ⇌ 4-aminobenzoyl-glutamate [cytosol] + H+ [cytosol]
   Genes: abgT [b1336]

284. Cystine efflux transport (CYSItpp)
   L Cystine [cytosol] → L Cystine [periplasm]
   Genes: yijE [b3943]

285. Transport of poly-?-1,6-N-acetyl-D-glucosamine (poly-?-1,6-N-acetyl-D-glucosamine synthase) (PUACGAMtr)
   Poly-?-1,6-N-acetyl-D-glucosamine [cytosol] → Poly-?-1,6-N-acetyl-D-glucosamine [periplasm]
   Genes: pgaD [b1021] and pgaC [b1022]

286. FAD transporter, periplasm (FADt)
   FAD [cytosol] → FAD [periplasm]
   Genes: yeeO [b1985]

287. 4-hydroxybenzoate transport out via antiporter (4HBZt3pp)
   4-Hydroxybenzoate [cytosol] + H+ [periplasm] → 4-Hydroxybenzoate [periplasm] + H+ [cytosol]
   Genes: aaeB [b3240] and aaeA [b3241]

288. Methane Transport(periplasm) (CH4t2pp)
   Methane [cytosol] → Methane [periplasm]

289. Uric acid transporter (URATEtpp)
   H+ [periplasm] + Urate [periplasm] → H+ [cytosol] + Urate [cytosol]
   Genes: uacT [b2888]

290. Methylpshophonic acid abc transporter (MEPNabcpp)
   ATP [cytosol] + H2O [cytosol] + Methylphosphonic acid [periplasm] → ADP [cytosol] + H+ [cytosol] + Methylphosphonic acid [cytosol] + Phosphate [cytosol]
   Genes: phnD [b4105] and phnE1 [b4104] and phnC [b4106]

291. Pseudouridine transport via permease (PSURItpp)
   Pseudouridine [periplasm] → Pseudouridine [cytosol]
   Genes: psuT [b2164]

292. 1-O-methyl-Beta-D-glucuronate transport via proton symport (periplasm) (METGLCURt2pp)
   H+ [periplasm] + 1-O-methyl-Beta-D-glucuronate [periplasm] → H+ [cytosol] + 1-O-methyl-Beta-D-glucuronate [cytosol]
   Genes: uidB [b1616]

293. FMN transporter, periplasm (FMNt)
   FMN [cytosol] → FMN [periplasm]
   Genes: yeeO [b1985]

294. Copper transport out via permease (no H+) (CUt2pp)
   Cu+ [cytosol] → Cu+ [periplasm]
   Genes: mscS [b2924] or ybdG [b0577] or mscK [b0465] or mscL [b3291] or ynaI [b1330] or mscM [b4159] or ybiO [b0808]

295. L-threonine transport via ABC system (periplasm) (THRabcpp)
   ATP [cytosol] + H2O [cytosol] + L-Threonine [periplasm] → ADP [cytosol] + H+ [cytosol] + Phosphate [cytosol] + L-Threonine [cytosol]
   Genes: livH [b3457] and livG [b3455] and livM [b3456] and livJ [b3460] and livF [b3454]

296. L-threonine efflux transport via proton antiport (periplasm) (THRt2pp)
   H+ [periplasm] + L-Threonine [cytosol] → H+ [cytosol] + L-Threonine [periplasm]
   Genes: rhtA [b0813] or rhtC [b3823]

297. L-threonine  via sodium symport (periplasm) (THRt4pp)
   Sodium [periplasm] + L-Threonine [periplasm] → Sodium [cytosol] + L-Threonine [cytosol]
   Genes: sstT [b3089]

298. L-threonine reversible transport via proton symport (periplasm) (THRt2rpp)
   H+ [periplasm] + L-Threonine [periplasm] → H+ [cytosol] + L-Threonine [cytosol]
   Genes: tdcC [b3116]

299. L-tryptophan reversible transport via proton symport (periplasm) (TRPt2rpp)
   H+ [periplasm] + L-Tryptophan [periplasm] ⇌ H+ [cytosol] + L-Tryptophan [cytosol]
   Genes: tnaB [b3709] or mtr [b3161] or aroP [b0112]

300. L-tryptophan transport out (periplasm) (TRPtipp)
   L-Tryptophan [cytosol] → L-Tryptophan [periplasm]
   Genes: yddG [b1473]

301. L-tyrosine reversible transport via proton symport (periplasm) (TYRt2rpp)
   H+ [periplasm] + L-Tyrosine [periplasm] ⇌ H+ [cytosol] + L-Tyrosine [cytosol]
   Genes: tyrP [b1907] or aroP [b0112]

302. L-tyrosine transport out (periplasm) (TYRtipp)
   L-Tyrosine [cytosol] → L-Tyrosine [periplasm]
   Genes: yddG [b1473]

303. L-valine transport via ABC system (periplasm) (VALabcpp)
   ATP [cytosol] + H2O [cytosol] + L-Valine [periplasm] → ADP [cytosol] + H+ [cytosol] + Phosphate [cytosol] + L-Valine [cytosol]
   Genes: livG [b3455] and livM [b3456] and livH [b3457] and livJ [b3460] and livF [b3454]

304. L-valine transport out via proton antiport (periplasm) (VALt3pp)
   H+ [periplasm] + L-Valine [cytosol] → H+ [cytosol] + L-Valine [periplasm]
   Genes: (ygaH [b2683] and ygaZ [b2682]) or yjeH [b4141]

305. L-valine reversible transport via proton symport (periplasm) (VALt2rpp)
   H+ [periplasm] + L-Valine [periplasm] → H+ [cytosol] + L-Valine [cytosol]
   Genes: brnQ [b0401]

306. L-arabinose transport via proton symport (periplasm) (ARBt2rpp)
   L-Arabinose [periplasm] + H+ [periplasm] ⇌ L-Arabinose [cytosol] + H+ [cytosol]
   Genes: araE [b2841]

307. L-arabinose transport via proton antiport (periplasm) (ARBt3ipp)
   L-Arabinose [cytosol] + H+ [periplasm] → L-Arabinose [periplasm] + H+ [cytosol]
   Genes: ydeA [b1528]

308. L-arabinose transport via ABC system (periplasm) (ARBabcpp), EC 3.6.3.17
   L-Arabinose [periplasm] + ATP [cytosol] + H2O [cytosol] → ADP [cytosol] + L-Arabinose [cytosol] + H+ [cytosol] + Phosphate [cytosol]
   Genes: araF [b1901] and araH [b4460] and araG [b1900]

309. L-cysteine uptake via ABC system (periplasm) (CYSabcpp), EC 3.6.3.21
   ATP [cytosol] + L-Cysteine [periplasm] + H2O [cytosol] → ADP [cytosol] + L-Cysteine [cytosol] + H+ [cytosol] + Phosphate [cytosol]
   Genes: tcyJ [b1920] and tcyL [b1918] and tcyN [b1917]

310. L-cysteine export via ABC system (cytoplasm to periplasm) (CYSabc2pp), EC 3.6.3.21
   ATP [cytosol] + L-Cysteine [cytosol] + H2O [cytosol] → ADP [cytosol] + L-Cysteine [periplasm] + H+ [cytosol] + Phosphate [cytosol]
   Genes: cydD [b0887] and cydC [b0886]

311. L-cysteine export via facilitated transport (CYStpp)
   L-Cysteine [cytosol] → L-Cysteine [periplasm]
   Genes: eamB [b2578] or eamA [b1533]

312. L-alanine transport via ABC system (periplasm) (ALAabcpp)
   L-Alanine [periplasm] + ATP [cytosol] + H2O [cytosol] → ADP [cytosol] + L-Alanine [cytosol] + H+ [cytosol] + Phosphate [cytosol]
   Genes: livJ [b3460] and livM [b3456] and livF [b3454] and livG [b3455] and livH [b3457]

313. L-alanine export via facilited diffusion (ALAtpp)
   L-Alanine [cytosol] → L-Alanine [periplasm]
   Genes: alaE [b2670]

314. L-alanine transport in via sodium symport (periplasm) (ALAt4pp)
   L-Alanine [periplasm] + Sodium [periplasm] → L-Alanine [cytosol] + Sodium [cytosol]
   Genes: yaaJ [b0007]

315. L-alanine transport in via proton symport (periplasm) (ALAt2pp)
   L-Alanine [periplasm] + H+ [periplasm] → L-Alanine [cytosol] + H+ [cytosol]
   Genes: cycA [b4208] or dtpC [b4130]

316. Choline transport via ABC system (periplasm) (CHLabcpp)
   ATP [cytosol] + Choline [periplasm] + H2O [cytosol] → ADP [cytosol] + Choline [cytosol] + H+ [cytosol] + Phosphate [cytosol]
   Genes: osmF [b2131] and yehX [b2129] and yehW [b2128] and yehY [b2130]

317. Choline transport via proton antiport (periplasm) (CHLt3pp)
   Choline [cytosol] + H+ [periplasm] → Choline [periplasm] + H+ [cytosol]
   Genes: emrE [b0543]

318. Choline transport via proton symport (periplasm) (CHLt2pp)
   Choline [periplasm] + H+ [periplasm] → Choline [cytosol] + H+ [cytosol]
   Genes: betT [b0314] or yeaV [b1801]

319. Lysine/Cadaverine antiporter (periplasm) (CADVtpp)
   1,5-Diaminopentane [cytosol] + H+ [periplasm] + L-Lysine [periplasm] → 1,5-Diaminopentane [periplasm] + H+ [cytosol] + L-Lysine [cytosol]
   Genes: cadB [b4132]

320. L-lysine transport out via proton antiport (cytoplasm to periplasm) (LYSt3pp)
   H+ [periplasm] + L-Lysine [cytosol] → H+ [cytosol] + L-Lysine [periplasm]
   Genes: argO [b2923] or lysO [b0874]

321. L-lysine transport via ABC system (periplasm) (LYSabcpp), EC 3.6.3.21
   ATP [cytosol] + H2O [cytosol] + L-Lysine [periplasm] → ADP [cytosol] + H+ [cytosol] + L-Lysine [cytosol] + Phosphate [cytosol]
   Genes: argT [b2310] and hisQ [b2308] and hisP [b2306] and hisM [b2307]

322. L-lysine transport in via proton symport (periplasm) (LYSt2pp)
   H+ [periplasm] + L-Lysine [periplasm] → H+ [cytosol] + L-Lysine [cytosol]
   Genes: lysP [b2156]

323. Formate transport via diffusion (cytoplasm to periplasm) (FORtppi)
   Formate [cytosol] → Formate [periplasm]
   Genes: focA [b0904] or focB [b2492]

324. Formate transport via proton symport (uptake only, periplasm) (FORt2pp)
   Formate [periplasm] + H+ [periplasm] → Formate [cytosol] + H+ [cytosol]
   Genes: focA [b0904] or focB [b2492]

325. L-carnitine/D-carnitine antiporter (periplasm) (CRNt8pp)
   D-Carnitine [cytosol] + L-Carnitine [periplasm] → D-Carnitine [periplasm] + L-Carnitine [cytosol]
   Genes: caiT [b0040]

326. D-carnitine outward transport (H+ antiport) (CRNDt2rpp)
   D-Carnitine [periplasm] + H+ [periplasm] ⇌ D-Carnitine [cytosol] + H+ [cytosol]
   Genes: proP [b4111]

327. D-carnitine transport via ABC system (periplasm) (CRNDabcpp)
   ATP [cytosol] + D-Carnitine [periplasm] + H2O [cytosol] → ADP [cytosol] + D-Carnitine [cytosol] + H+ [cytosol] + Phosphate [cytosol]
   Genes: proV [b2677] and proX [b2679] and proW [b2678]

328. L-isoleucine transport via ABC system (periplasm) (ILEabcpp)
   ATP [cytosol] + H2O [cytosol] + L-Isoleucine [periplasm] → ADP [cytosol] + H+ [cytosol] + L-Isoleucine [cytosol] + Phosphate [cytosol]
   Genes: livH [b3457] and livG [b3455] and livM [b3456] and livJ [b3460] and livF [b3454]

329. L-isoleucine transport out via proton antiport (periplasm) (ILEt3pp)
   H+ [periplasm] + L-Isoleucine [cytosol] → H+ [cytosol] + L-Isoleucine [periplasm]
   Genes: yjeH [b4141]

330. L-isoleucine reversible transport via proton symport (periplasm) (ILEt2rpp)
   H+ [periplasm] + L-Isoleucine [periplasm] → H+ [cytosol] + L-Isoleucine [cytosol]
   Genes: brnQ [b0401]

331. Indole transport via proton symport, irreversible (periplasm) (INDOLEt2pp)
   H+ [cytosol] + Indole [cytosol] → H+ [periplasm] + Indole [periplasm]
   Genes: acrE [b3265] and acrF [b3266] and tolC [b3035]

332. Indole transport via proton symport, reversible (periplasm) (INDOLEt2rpp)
   H+ [periplasm] + Indole [periplasm] → H+ [cytosol] + Indole [cytosol]
   Genes: mtr [b3161]

333. Inosine transport in via proton symport (periplasm) (INSt2pp)
   H+ [periplasm] + Inosine [periplasm] → H+ [cytosol] + Inosine [cytosol]
   Genes: xapB [b2406] or nupG [b2964] or nupC [b2393]

334. Inosine transport out via proton antiport (perisplasm) (INSt3pp)
   H+ [periplasm] + Inosine [cytosol] → H+ [cytosol] + Inosine [periplasm]
   Genes: nepI [b3662]

335. L-leucine transport via ABC system (periplasm) (LEUabcpp)
   ATP [cytosol] + H2O [cytosol] + L-Leucine [periplasm] → ADP [cytosol] + H+ [cytosol] + L-Leucine [cytosol] + Phosphate [cytosol]
   Genes: (livF [b3454] and livJ [b3460] and livG [b3455] and livH [b3457] and livM [b3456]) or (livH [b3457] and livM [b3456] and livK [b3458] and livG [b3455] and livF [b3454])

336. L-leucine transport out via proton antiport (periplasm) (LEUt3pp)
   H+ [periplasm] + L-Leucine [cytosol] → H+ [cytosol] + L-Leucine [periplasm]
   Genes: leuE [b1798] or yjeH [b4141]

337. L-leucine reversible transport via proton symport (periplasm) (LEUt2rpp)
   H+ [periplasm] + L-Leucine [periplasm] → H+ [cytosol] + L-Leucine [cytosol]
   Genes: brnQ [b0401]

338. Melibiose transport in via symport (periplasm) (MELIBt2pp)
   H+ [periplasm] + Melibiose [periplasm] → H+ [cytosol] + Melibiose [cytosol]
   Genes: melB [b4120] or lacY [b0343]

339. Melibiose transport in via antiport (periplasm) (MELIBt3ipp)
   H+ [periplasm] + Melibiose [cytosol] → H+ [cytosol] + Melibiose [periplasm]
   Genes: ydeA [b1528]

340. L-methionine transport via ABC system (periplasm) (METabcpp)
   ATP [cytosol] + H2O [cytosol] + L-Methionine [periplasm] → ADP [cytosol] + H+ [cytosol] + L-Methionine [cytosol] + Phosphate [cytosol]
   Genes: metQ [b0197] and metI [b0198] and metN [b0199]

341. L-methionine tranport out via proton antiport (periplasm) (METt3pp)
   H+ [periplasm] + L-Methionine [cytosol] → H+ [cytosol] + L-Methionine [periplasm]
   Genes: leuE [b1798] or yjeH [b4141]

342. L-serine via sodium symport (periplasm) (SERt4pp)
   Sodium [periplasm] + L-Serine [periplasm] → Sodium [cytosol] + L-Serine [cytosol]
   Genes: sstT [b3089]

343. L-serine export via facilitated transport (SERtpp)
   L-Serine [cytosol] → L-Serine [periplasm]
   Genes: eamA [b1533]

344. L-serine reversible transport via proton symport (periplasm) (SERt2rpp)
   H+ [periplasm] + L-Serine [periplasm] → H+ [cytosol] + L-Serine [cytosol]
   Genes: sdaC [b2796] or tdcC [b3116]

345. Lactose transport via proton aniport (periplasm) (LCTSt3ipp)
   H+ [periplasm] + Lactose [cytosol] → H+ [cytosol] + Lactose [periplasm]
   Genes: setB [b2170] or ydeA [b1528] or setA [b0070]

346. Lactose transport via proton symport (periplasm) (LCTStpp)
   H+ [periplasm] + Lactose [periplasm] → H+ [cytosol] + Lactose [cytosol]
   Genes: lacY [b0343]

347. Glycine betaine transport via ABC system (periplasm) (GLYBabcpp)
   ATP [cytosol] + Glycine betaine [periplasm] + H2O [cytosol] → ADP [cytosol] + Glycine betaine [cytosol] + H+ [cytosol] + Phosphate [cytosol]
   Genes: (yehY [b2130] and osmF [b2131] and yehX [b2129] and yehW [b2128]) or (proX [b2679] and proV [b2677] and proW [b2678])

348. Glycine betaine transport via proton antiport (periplasm) (GLYBt3pp)
   Glycine betaine [cytosol] + H+ [periplasm] → Glycine betaine [periplasm] + H+ [cytosol]
   Genes: emrE [b0543]

349. Glycine betaine transport via proton symport (periplasm) (GLYBt2pp)
   Glycine betaine [periplasm] + H+ [periplasm] → Glycine betaine [cytosol] + H+ [cytosol]
   Genes: yeaV [b1801] or proP [b4111]

350. Spermidine transport via ABC system (periplasm) (SPMDabcpp), EC 3.6.3.31
   ATP [cytosol] + H2O [cytosol] + Spermidine [periplasm] → ADP [cytosol] + H+ [cytosol] + Phosphate [cytosol] + Spermidine [cytosol]
   Genes: (potC [b1124] and potD [b1123] and potB [b1125] and potA [b1126]) or (ydcT [b1441] and ydcV [b1443] and ydcU [b1442] and ydcS [b1440])

351. Spermidine transport out via proton antiport (periplasm) (SPMDt3pp)
   H+ [periplasm] + Spermidine [cytosol] → H+ [cytosol] + Spermidine [periplasm]
   Genes: mdtJ [b1600] and mdtI [b1599]

352. Manganese (Mn+2) transport in via proton symport (periplasm) (MNt2pp)
   H+ [periplasm] + Manganese [periplasm] → H+ [cytosol] + Manganese [cytosol]
   Genes: mntH [b2392]

353. Manganese transport in via permease (no H+) (MN2tipp)
   Manganese [cytosol] → Manganese [periplasm]
   Genes: mntP [b1821]

354. Uracil transport in via proton symport (periplasm) (URAt2pp)
   H+ [periplasm] + Uracil [periplasm] → H+ [cytosol] + Uracil [cytosol]
   Genes: uraA [b2497] or rutG [b1006]

355. Uracil export via facillitated diffusion (periplasm) (URAtpp)
   Uracil [cytosol] → Uracil [periplasm]

356. Reduced glutathione via ABC system (periplasm) (GTHRDabcpp)
   ATP [cytosol] + Reduced glutathione [periplasm] + H2O [cytosol] → ADP [cytosol] + Reduced glutathione [cytosol] + H+ [cytosol] + Phosphate [cytosol]
   Genes: gsiA [b0829] and gsiC [b0831] and gsiB [b0830] and gsiD [b0832]

357. Glutathione export via ABC system (cytoplasm to periplasm) (GTHRDabc2pp)
   ATP [cytosol] + Reduced glutathione [cytosol] + H2O [cytosol] → ADP [cytosol] + Reduced glutathione [periplasm] + H+ [cytosol] + Phosphate [cytosol]
   Genes: cydC [b0886] and cydD [b0887]

358. Guanosine transport in via proton symport (periplasm) (GSNt2pp)
   Guanosine [periplasm] + H+ [periplasm] → Guanosine [cytosol] + H+ [cytosol]
   Genes: nupG [b2964]

359. Guanosine transport out via proton antiport (periplasm) (GSNt3pp)
   Guanosine [cytosol] + H+ [periplasm] → Guanosine [periplasm] + H+ [cytosol]
   Genes: nepI [b3662]

360. L-phenylalanine reversible transport via proton symport (periplasm) (PHEt2rpp)
   H+ [periplasm] + L-Phenylalanine [periplasm] ⇌ H+ [cytosol] + L-Phenylalanine [cytosol]
   Genes: pheP [b0576] or aroP [b0112]

361. L-phenylalanine transport out (periplasm) (PHEtipp)
   L-Phenylalanine [cytosol] → L-Phenylalanine [periplasm]
   Genes: yddG [b1473]

362. Glycine transport in via sodium symport (periplasm) (GLYt4pp)
   Glycine [periplasm] + Sodium [periplasm] → Glycine [cytosol] + Sodium [cytosol]
   Genes: yaaJ [b0007]

363. Glycine transport via facillitated diffusion (GLYtpp)
   Glycine [cytosol] ⇌ Glycine [periplasm]
   Genes: glpF [b3927]

364. Glycine transport in via proton symport (periplasm) (GLYt2pp)
   Glycine [periplasm] + H+ [periplasm] → Glycine [cytosol] + H+ [cytosol]
   Genes: yeaV [b1801] or cycA [b4208]

365. Quorum signal AI-2 exporter (AI2tpp)
   (2R,4S)-2-methyl-2,3,3,4-tetrahydroxytetrahydrofuran [cytosol] → (2R,4S)-2-methyl-2,3,3,4-tetrahydroxytetrahydrofuran [periplasm]
   Genes: tqsA [b1601]

366. Autoinducer-2 ABC transporter (AI2abcpp)
   ATP [cytosol] + H2O [cytosol] + (2R,4S)-2-methyl-2,3,3,4-tetrahydroxytetrahydrofuran [periplasm] → ADP [cytosol] + H+ [cytosol] + (2R,4S)-2-methyl-2,3,3,4-tetrahydroxytetrahydrofuran [cytosol] + Phosphate [cytosol]
   Genes: lsrD [b1515] and lsrB [b1516] and lsrA [b1513] and lsrC [b1514]